Folate metabolism in Bacteroides nordii CL02T12C05
Subsystem of AGORA2 Bacteroides nordii CL02T12C05, a genome-scale metabolic model of Bacteroides nordii CL02T12C05, version 2.01. It holds 33 reactions and 30 genes.

- chorismate + L-glutamine -> 4-amino-4-deoxychorismate + L-glutamate in the cytosol. 4-amino-4-deoxychorismate synthase (EC 2.6.1.85), encoded by 997884.3.2049_21.peg or 997884.3.2526_22.peg.
- 4-amino-4-deoxychorismate -> 4-Aminobenzoate + H+ + Pyruvate in the cytosol. 4-aminobenzoate synthase (EC 4.1.3.38), encoded by 997884.3.2525.peg.
- 2-Amino-4-hydroxy-6-hydroxymethyl-7,8-dihydropteridine + 4-Aminobenzoate -> Dihydropteroate + H2O in the cytosol. dihydropteroate synthase (EC 2.5.1.15), encoded by g.28918.CDS.192.
- ATP + Dihydropteroate + L-glutamate -> ADP + 7,8-Dihydrofolate + H+ + phosphate in the cytosol. dihydrofolate synthase (EC 6.3.2.12), encoded by 997884.3.3629_11_19.peg.
- 7,8-Dihydrofolate + NADP+ <-> Folate + NADPH in the cytosol. dihydrofolate reductase (EC 1.5.1.3), encoded by g.28918.CDS.1862 or g.28918.CDS.1198.
- 7,8-Dihydrofolate + H+ + NADPH <-> NADP+ + 5,6,7,8-Tetrahydrofolate in the cytosol. Dihydrofolate Reductase (EC 1.5.1.3), encoded by 997884.3.1309_12.peg or 997884.3.974_12.peg.
- ATP + 4 L-glutamate + 5,6,7,8-Tetrahydrofolate -> pentaglutamyl folate (THF) + ADP + 3 H2O + H+ + phosphate in the cytosol. Folylpolyglutamate Synthetase (EC 6.3.2.17), encoded by 997884.3.peg.3629.
- ATP + L-glutamate + 5,6,7,8-Tetrahydrofolate -> ADP + H+ + phosphate + Tetrahydrofolyl-[Glu](2) in the cytosol. TetrahydrofolateL-glutamate gamma-ligase (ADP-forming) (EC 6.3.2.17), encoded by 997884.3.3629_11_19.peg.
- ATP + Formate + 5,6,7,8-Tetrahydrofolate -> 10-Formyltetrahydrofolate + ADP + phosphate in the cytosol. Formate-Tetrahydrofolate Ligase (EC 6.3.2.17), encoded by g.28918.CDS.2123.
- 10-Formyltetrahydrofolate + ATP + 4 L-glutamate -> 10-formyltetrahydrofolate-[Glu](5) + ADP + 3 H2O + H+ + phosphate in the cytosol. Folylpolyglutamate Synthetase (10Fthf) (EC 6.3.2.17), encoded by g.28918.CDS.3680 and g.28918.CDS.3680.
- 10-Formyltetrahydrofolate + H2O -> Formate + H+ + 5,6,7,8-Tetrahydrofolate in the cytosol. formyltetrahydrofolate deformylase (EC 3.5.1.10), encoded by g.28918.CDS.3579.
- 5-Formiminotetrahydrofolate + L-glutamate <-> N-Formimidoyl-L-glutamate + H+ + 5,6,7,8-Tetrahydrofolate in the cytosol. Glutamate formiminotransferase (EC 2.1.2.5) @ Glutamate formyltransferase, encoded by g.28918.CDS.4463 or g.28918.CDS.3204.
- Glycine + NAD+ + 5,6,7,8-Tetrahydrofolate -> CO2 + 5,10-Methylenetetrahydrofolate + NADH + Ammonium in the cytosol. Glycine Cleavage System (EC 2.1.2.10), encoded by g.28918.CDS.855.
- 5-Methyltetrahydrofolate + NADP+ <-> 2 H+ + 5,10-Methylenetetrahydrofolate + NADPH in the cytosol. methylenetetrahydrofolate reductase NADPH2 (EC 1.5.1.20), encoded by g.28918.CDS.4019.
- 5,10-Methylenetetrahydrofolate + NADP+ <-> 5,10-Methenyltetrahydrofolate + NADPH in the cytosol. Methylenetetrahydrofolate Dehydrogenase (NADP) (EC 1.5.1.5), encoded by g.28918.CDS.3552 and g.28918.CDS.3552.
- 5-formyltetrahydrofolate(2-) + H+ <-> H2O + 5,10-Methenyltetrahydrofolate in the cytosol. aminomethyltransferase, encoded by g.28918.CDS.855.
- 5-Formiminotetrahydrofolate + 2 H+ <-> 5,10-Methenyltetrahydrofolate + Ammonium in the cytosol. Formiminotetrahydrofolate Cyclodeaminase (Ec 4.3.1.4) (EC 3.2.1.18), encoded by g.28918.CDS.4136.
- H2O + 5,10-Methenyltetrahydrofolate <-> 10-Formyltetrahydrofolate + H+ in the cytosol. Methenyltetrahydrofolate Cyclohydrolase (EC 3.5.4.9), encoded by g.28918.CDS.2123 or (g.28918.CDS.3552 and g.28918.CDS.3552).
- 4-Aminobenzoate + 6-hydroxymethyl-dihydropterin pyrophosphate -> Dihydropteroate + Diphosphate in the cytosol. dihydropteroate synthase (EC 2.5.1.15), encoded by 997884.3.peg.729.
- 2-Amino-4-hydroxy-6-hydroxymethyl-7,8-dihydropteridine diphosphate + 4-Aminobenzoate -> Dihydropteroate + Diphosphate in the cytosol. dihydropteroate synthase (EC 2.5.1.15), encoded by 997884.3.729.peg.
- 7,8-dihydroneopterin 3-triphosphate(4-) + 3 H2O -> Dihydroneopterin + 2 H+ + 3 phosphate in the cytosol. alkaline phosphatase (Dihydroneopterin) (EC 3.1.3.1), no gene assigned.
- Dihydroneopterin -> 2-Amino-4-hydroxy-6-hydroxymethyl-7,8-dihydropteridine + glycolaldehyde in the cytosol. dihydroneopterin aldolase (EC 4.1.2.25), encoded by 997884.3.3783_7.peg.
- 2-Amino-4-hydroxy-6-hydroxymethyl-7,8-dihydropteridine + ATP -> 2-Amino-4-hydroxy-6-hydroxymethyl-7,8-dihydropteridine diphosphate + AMP + H+ in the cytosol. 2-amino-4-hydroxy-6-hydroxymethyldihydropteridine diphosphokinase (EC 2.7.6.3), encoded by 997884.3.2509.peg or 997884.3.370.peg.
- Dihydroneopterin -> 6-hydroxymethyl dihydropterin + glycolaldehyde in the cytosol. dihydroneopterin aldolase (EC 4.1.2.25), encoded by 997884.3.peg.3783.
- 6-hydroxymethyl dihydropterin + ATP -> 6-hydroxymethyl-dihydropterin pyrophosphate + AMP + H+ in the cytosol. 6-hydroxymethyl-dihydropterin pyrophosphokinase (EC 2.7.6.3), encoded by 997884.3.peg.2509 or 997884.3.peg.370.
- meso-2,6-Diaminoheptanedioate + H2O + NADP+ <-> H+ + L-2-Amino-6-oxopimelate + NADPH + Ammonium in the cytosol. Meso-diaminopimelate D-dehydrogenase (EC 1.4.1.16), encoded by 997884.3.3610.peg.
- 7,8-dihydroneopterin 3-triphosphate(4-) + H2O -> Dihydroneopterin monophosphate + H+ + Diphosphate in the cytosol. Dihydroneopterin triphosphate pyrophosphatase (EC 3.6.1.-), no gene assigned.
- Dihydroneopterin monophosphate + H2O -> Dihydroneopterin + phosphate in the cytosol. Dihydroneopterin monophosphate dephosphorylase (EC 3.6.1.-), no gene assigned.
- 5-formyltetrahydrofolate(2-) + ATP -> ADP + 5,10-Methenyltetrahydrofolate + phosphate in the cytosol. 5-Formethyltetrahydrofolate Cyclo-Ligase (EC 6.3.3.2), encoded by g.28918.CDS.1844.
- GTP + H2O -> Formamidopyrimidine nucleoside triphosphate in the cytosol. GTP 7, 8-8, 9-Dihydrolase (EC 3.5.4.16), encoded by g.28918.CDS.3192.
- Formamidopyrimidine nucleoside triphosphate + H2O -> 2,5-Diaminopyrimidine nucleoside triphosphate + Formate + H+ in the cytosol. Formamidopyrimidine Nucleoside Triphosphate 7, 8-8, 9-Dihydrolase (EC 3.5.4.16), encoded by g.28918.CDS.3192.
- 2,5-Diaminopyrimidine nucleoside triphosphate -> 2,5-Diamino-6-(5-triphosphoryl-3,4-trihydroxy-2-oxopentyl)- amino-4-oxopyrimidine in the cytosol. GTP 7, 8-8, 9-Dihydrolase (EC 3.5.4.16), encoded by g.28918.CDS.3192.
- 7,8-dihydroneopterin 3-triphosphate(4-) + H2O -> 2,5-Diamino-6-(5-triphosphoryl-3,4-trihydroxy-2-oxopentyl)- amino-4-oxopyrimidine in the cytosol. 2-Amino-4-Hydroxy-6- (Erythro-1, 2, 3-Trihydroxypropyl) Dihydropteridine Triphosphate 7, 8-8, 9-Dihydrolase (EC 3.5.4.16), encoded by g.28918.CDS.3192.

Genes: 997884.3.2525.peg, 997884.3.2049_21.peg, 997884.3.2526_22.peg, 997884.3.3610.peg, g.28918.CDS.1862, g.28918.CDS.1198, 997884.3.1309_12.peg, 997884.3.974_12.peg, 997884.3.3629_11_19.peg, 997884.3.3783_7.peg, 997884.3.peg.3783, g.28918.CDS.192, 997884.3.peg.729, 997884.3.729.peg, g.28918.CDS.855, g.28918.CDS.4136, 997884.3.peg.3629, g.28918.CDS.3680, g.28918.CDS.1844, g.28918.CDS.3579, g.28918.CDS.2123, g.28918.CDS.4463, g.28918.CDS.3204, 997884.3.2509.peg, 997884.3.370.peg, 997884.3.peg.2509, 997884.3.peg.370, g.28918.CDS.4019, g.28918.CDS.3552, g.28918.CDS.3192